Exchange and demand reactions in Limosilactobacillus reuteri
Subsystem of Lactobacillus reuteri strain CSF8 (Tjmoutinho/Lactobacillus), a genome-scale metabolic model of Limosilactobacillus reuteri. It holds 83 reactions.

Boundary reactions, extracellular, both ways: H+; L-methionine R-oxide; Pb; Glycine; Salicin; Cd2+; GLUM; D-Fructose; H2O; L-Glutamate; Na+; Cu2+; D-Mannitol; GLCN; NH3; L-Arginine; Ornithine; Fe2+; Maltose; Glycerol; Phosphate; L-Methionine; Zn2+; D-Glucose; Sucrose; Dulcose; D-Serine; GABA; L-Serine; D-Methionine; N-Acetyl-D-glucosamine; Ursin; XAN; Riboflavin; Sorbitol; D-Alanine; Galactose; Mg; L-Malate; D-Mannose; L-Lysine; fe3; Mn2+; Co2+; L-Methionine S-oxide; Cl-; 2-Oxoglutarate; Hg2+; TRHL; HYXN; BIOT; O2; Uracil; L-Glutamine; K+; Thiamin; CELB; CO2; L-Phenylalanine; L-Histidine; Heme; L-Valine; 4-Hydroxybenzoate; L-Tyrosine; S-Methyl-L-methionine; ocdca; Spermidine; L-Isoleucine; Sulfate; Propionate; Ala-Leu; Menaquinone 7; CoA; NADP; Dephospho-CoA; Oxidized glutathione; Guanosine; L-Leucine; Folate; L-Tryptophan; S-Ribosylhomocysteine; Ca2+.

Boundary reactions, cytosol, both ways: Biomass.